Nucleotide interconversion in Veillonella sp oral taxon 780 str F0422
Subsystem of AGORA2 Veillonella sp oral taxon 780 str F0422, a genome-scale metabolic model of Veillonella sp oral taxon 780 str F0422, version 2.01. It holds 32 reactions and 16 genes.

- AMP + ATP <-> 2 ADP in the cytosol. Adenylate Kinase (EC 2.7.4.3), encoded by HMPREF9200_RS05950.
- ADPribose + H2O -> AMP + 2 H+ + alpha-D-Ribose 5-phosphate in the cytosol. ADPribose Diphosphatase (EC 3.6.1.13), encoded by HMPREF9200_RS05680.
- H2O + adenosine 3,5-bismonophosphate(4-) -> AMP + phosphate in the cytosol. 3, 5-Bisphosphate Nucleotidase (EC 3.1.3.7, 3.1.3.97), no gene assigned.
- Cytidine + ITP(3-) -> CMP + H+ + IDP(3-) in the cytosol. ITPcytidine 5-phosphotransferase (EC 2.7.4.14), encoded by HMPREF9200_RS05495.
- ATP + CMP <-> ADP + CDP in the cytosol. Cytidylate Kinase (CMP) (EC 2.7.4.14, 2.7.4.25), encoded by HMPREF9200_RS05495.
- ATP + CDP <-> ADP + CTP in the cytosol. Nucleoside-Diphosphate Kinase (ATP:CDP) (EC 2.7.4.6), no gene assigned.
- CTP + Reduced thioredoxin -> dCTP + H2O + Oxidized thioredoxin in the cytosol. ribonucleoside-triphosphate reductase (CTP) (EC 1.17.4.2), encoded by HMPREF9200_RS07855.
- CDP + Reduced thioredoxin -> dCDP + H2O + Oxidized thioredoxin in the cytosol. Ribonucleoside-Diphosphate Reductase (CDP) (EC 1.17.4.1), encoded by HMPREF9200_RS06085 or HMPREF9200_RS00345.
- ATP + dCMP <-> ADP + dCDP in the cytosol. Cytidylate Kinase (dCMP) (EC 2.7.4.13, 2.7.4.14, 2.7.4.25), encoded by HMPREF9200_RS05495.
- ATP + dGMP <-> ADP + dGDP in the cytosol. Deoxyguanylate Kinase (dGMP:ATP) (EC 2.7.4.12, 2.7.4.13, 2.7.4.8), encoded by HMPREF9200_RS07380.
- ATP + Guanosine -> ADP + GMP + H+ in the cytosol. guanosine kinase (EC 2.7.1.73), no gene assigned.
- ATP + GMP <-> ADP + GDP in the cytosol. Guanylate Kinase (GMP:ATP) (EC 2.7.4.8), encoded by HMPREF9200_RS07380.
- dATP + GMP <-> dADP + GDP in the cytosol. guanylate kinase (GMPdATP) (EC 2.7.4.8), encoded by HMPREF9200_RS07380.
- ATP + dAMP(2-) <-> ADP + dADP in the cytosol. ATP:AMP Phosphotransferase Ec:2.7.4.11, encoded by HMPREF9200_RS05950.
- GMP + 2 H+ + NADPH -> IMP + NADP+ + Ammonium in the cytosol. GMP Reductase (EC 1.7.1.7), encoded by HMPREF9200_RS03240.
- L-aspartate + GTP + IMP -> N6-(1,2-Dicarboxyethyl)-AMP + GDP + 2 H+ + phosphate in the cytosol. Adenylosuccinate Synthase (EC 6.3.4.4), encoded by HMPREF9200_RS02250.
- H2O + Hypoxanthine + NAD+ -> H+ + NADH + Xanthine in the cytosol. hypoxanthine dehydrogenase (EC 1.17.1.4), encoded by HMPREF9200_RS03035 or HMPREF9200_RS03065 or (HMPREF9200_RS03035 or HMPREF9200_RS03070).
- ATP + GDP <-> ADP + GTP in the cytosol. Nucleoside-Diphosphate Kinase (ATP:GDP) (EC 2.7.4.6), no gene assigned.
- ATP + UDP <-> ADP + UTP in the cytosol. Nucleoside-Diphosphate Kinase (ATP:UDP) (EC 2.7.4.6), no gene assigned.
- ATP + Ammonium + UTP -> ADP + CTP + 2 H+ + phosphate in the cytosol. CTP Synthase (NH3) (EC 6.3.4.2), encoded by HMPREF9200_RS00480.
- Reduced thioredoxin + UTP -> dUTP + H2O + Oxidized thioredoxin in the cytosol. ribonucleoside-triphosphate reductase (UTP) (EC 1.17.4.2), encoded by HMPREF9200_RS07855.
- ADP + Reduced thioredoxin -> dADP + H2O + Oxidized thioredoxin in the cytosol. Ribonucleoside-Diphosphate Reductase (ADP) (EC 1.17.4.1), encoded by HMPREF9200_RS06085 or HMPREF9200_RS00345.
- GDP + Reduced thioredoxin -> dGDP + H2O + Oxidized thioredoxin in the cytosol. Ribonucleoside-Diphosphate Reductase (GDP) (EC 1.17.4.1), encoded by HMPREF9200_RS06085 or HMPREF9200_RS00345.
- Reduced thioredoxin + UDP -> dUDP + H2O + Oxidized thioredoxin in the cytosol. Ribonucleoside-Diphosphate Reductase (UDP) (EC 1.17.4.1), encoded by HMPREF9200_RS06085 or HMPREF9200_RS00345.
- ATP + Reduced thioredoxin -> dATP + H2O + Oxidized thioredoxin in the cytosol. ribonucleoside-triphosphate reductase (ATP) (EC 1.17.4.2), encoded by HMPREF9200_RS07855.
- GTP + Reduced thioredoxin -> dGTP + H2O + Oxidized thioredoxin in the cytosol. ribonucleoside-triphosphate reductase (GTP) (EC 1.17.4.2), encoded by HMPREF9200_RS07855.
- dGTP + H2O -> Deoxyguanosine + triphosphate(5-) in the cytosol. Nucleoside triphosphate tripolyhydrolase (EC 3.1.5.1), encoded by HMPREF9200_RS07120.
- AMP + triphosphate(5-) <-> ADP + Diphosphate in the cytosol. adenylate kinase (Inorganic triphosphate) (EC 2.7.4.3), encoded by HMPREF9200_RS05950.
- dUMP + 5,10-Methylenetetrahydrofolate -> 7,8-Dihydrofolate + dTMP in the cytosol. Thymidylate Synthase (EC 2.1.1.45), encoded by HMPREF9200_RS06985.
- ATP + dTMP -> ADP + dTDP in the cytosol. DTMP Kinase (EC 2.7.4.12, 2.7.4.13, 2.7.4.9), encoded by HMPREF9200_RS06645.
- ATP + dTDP <-> ADP + dTTP in the cytosol. Nucleoside-Diphosphate Kinase (ATP:dTDP) (EC 2.7.4.6), no gene assigned.
- ATP + UMP -> ADP + UDP in the cytosol. uridylate kinase (UMP) (EC 2.7.4.22), no gene assigned.

Genes: HMPREF9200_RS05950, HMPREF9200_RS05680, HMPREF9200_RS02250, HMPREF9200_RS00480, HMPREF9200_RS05495, HMPREF9200_RS07380, HMPREF9200_RS06645, HMPREF9200_RS03240, HMPREF9200_RS03035, HMPREF9200_RS03065, HMPREF9200_RS03070, HMPREF9200_RS07120, HMPREF9200_RS06085, HMPREF9200_RS00345, HMPREF9200_RS07855, HMPREF9200_RS06985